# Biotin metabolism - Heyndrickxia coagulans 36D1
KEGG pathway bag00780
Organism: Heyndrickxia coagulans 36D1 (Prokaryotes > Bacteria > Bacilli > Heyndrickxia)
Derived from the reference map by orthology, which does not show that the pathway is active here.
Class: Metabolism > Metabolism of cofactors and vitamins

[Pimeloyl-ACP biosynthesis, BioC-BioH pathway, malonyl-ACP => pimeloyl-ACP (module M00572, partly present)]
(1) Malonyl-[acyl-carrier protein] => Malonyl-[acp] methyl ester. Reaction R09543. No gene is listed for this step.
(2) Malonyl-[acp] methyl ester => 3-Ketoglutaryl-[acp] methyl ester. Malonyl-[acp] methyl ester + Malonyl-[acyl-carrier protein] <=> 3-Ketoglutaryl-[acp] methyl ester + CO2 + Acyl-carrier protein (R10115, EC 2.3.1.179). Catalysed by 3-oxoacyl-[acyl-carrier-protein] synthase II: Bcoa_0360, Bcoa_1747.
(3) 3-Ketoglutaryl-[acp] methyl ester => 3-Hydroxyglutaryl-[acp] methyl ester. 3-Ketoglutaryl-[acp] methyl ester + NADPH + H+ <=> 3-Hydroxyglutaryl-[acp] methyl ester + NADP+ (R10116, EC 1.1.1.100). Catalysed by 3-oxoacyl-[acyl-carrier protein] reductase: Bcoa_0241, Bcoa_0089, Bcoa_3064, Bcoa_3332, Bcoa_3139.
(4) 3-Hydroxyglutaryl-[acp] methyl ester => Enoylglutaryl-[acp] methyl ester. 3-Hydroxyglutaryl-[acp] methyl ester <=> Enoylglutaryl-[acp] methyl ester + H2O (R10117, EC 4.2.1.59). Catalysed by 3-hydroxyacyl-[acyl-carrier-protein] dehydratase: Bcoa_1472.
(5) Enoylglutaryl-[acp] methyl ester => Glutaryl-[acp] methyl ester. Enoylglutaryl-[acp] methyl ester + NADPH + H+ <=> Glutaryl-[acp] methyl ester + NADP+ (R10118, EC 1.3.1.10). Catalysed by enoyl-[acyl-carrier protein] reductase I: Bcoa_0328.
(6) Glutaryl-[acp] methyl ester => 3-Ketopimeloyl-[acp] methyl ester. Glutaryl-[acp] methyl ester + Malonyl-[acyl-carrier protein] <=> 3-Ketopimeloyl-[acp] methyl ester + CO2 + Acyl-carrier protein (R10119, EC 2.3.1.179). Catalysed by 3-oxoacyl-[acyl-carrier-protein] synthase II: Bcoa_0360, Bcoa_1747.
(7) 3-Ketopimeloyl-[acp] methyl ester => 3-Hydroxypimeloyl-[acp] methyl ester. 3-Ketopimeloyl-[acp] methyl ester + NADPH + H+ <=> 3-Hydroxypimeloyl-[acp] methyl ester + NADP+ (R10120, EC 1.1.1.100). Catalysed by 3-oxoacyl-[acyl-carrier protein] reductase: Bcoa_0241, Bcoa_0089, Bcoa_3064, Bcoa_3332, Bcoa_3139.
(8) 3-Hydroxypimeloyl-[acp] methyl ester => Enoylpimeloyl-[acp] methyl ester. 3-Hydroxypimeloyl-[acp] methyl ester <=> Enoylpimeloyl-[acp] methyl ester + H2O (R10121, EC 4.2.1.59). Catalysed by 3-hydroxyacyl-[acyl-carrier-protein] dehydratase: Bcoa_1472.
(9) Enoylpimeloyl-[acp] methyl ester => Pimeloyl-[acyl-carrier protein] methyl ester. Enoylpimeloyl-[acp] methyl ester + NADPH + H+ <=> Pimeloyl-[acyl-carrier protein] methyl ester + NADP+ (R10122, EC 1.3.1.10). Catalysed by enoyl-[acyl-carrier protein] reductase I: Bcoa_0328.
(10) Pimeloyl-[acyl-carrier protein] methyl ester => Pimeloyl-[acyl-carrier protein]. Reaction R09725. No gene is listed for this step.

[Further reactions]
- Dethiobiotin => Biotin. Dethiobiotin + Sulfur donor + 2 S-Adenosyl-L-methionine + 2 e- + 2 H+ <=> Biotin + 2 L-Methionine + 2 5'-Deoxyadenosine (R01078, EC 2.8.1.6). Catalysed by biotin synthase: Bcoa_2246.
- Biotin => Biotinyl-5'-AMP. ATP + Biotin <=> Diphosphate + Biotinyl-5'-AMP (R01074, EC 6.3.4.15). Catalysed by BirA family transcriptional regulator, biotin operon repressor / biotin---[acetyl-CoA-carboxylase] ligase: Bcoa_2983.
- Biotinyl-5'-AMP => Holo-[carboxylase]. Biotinyl-5'-AMP + Apo-[carboxylase] <=> AMP + Holo-[carboxylase] (R05145, EC 6.3.4.15). Catalysed by BirA family transcriptional regulator, biotin operon repressor / biotin---[acetyl-CoA-carboxylase] ligase: Bcoa_2983.
